A KEGG organism pathway
Organism: Alcaligenes faecalis ZD02 (Prokaryotes > Bacteria > Betaproteobacteria > Alcaligenes) (part 3 of 8)
The steps and any description are KEGG's general ones. This genome's genes are matched to them by orthology.

[Reaction sequence 24]
6) Hypoxanthine <=> Xanthine. Hypoxanthine + NAD+ + H2O <=> Xanthine + NADH + H+ (R01768, EC 1.17.1.4). Catalysed by xanthine dehydrogenase small subunit: UZ73_01820; xanthine dehydrogenase large subunit: UZ73_01825.
7) Xanthine <=> Urate. Xanthine + NAD+ + H2O <=> Urate + NADH + H+ (R02103, EC 1.17.1.4). Catalysed by xanthine dehydrogenase small subunit: UZ73_01820; xanthine dehydrogenase large subunit: UZ73_01825.

[Reaction sequence 25]
1) IMP <=> Xanthosine 5'-phosphate. IMP + NAD+ + H2O <=> Xanthosine 5'-phosphate + NADH + H+ (R01130, EC 1.1.1.205). Catalysed by IMP dehydrogenase: UZ73_17085.
2) Xanthosine 5'-phosphate <=> GMP. ATP + Xanthosine 5'-phosphate + Ammonia <=> AMP + Diphosphate + GMP (R01230, EC 6.3.5.2). Catalysed by GMP synthase (glutamine-hydrolysing): UZ73_00975, UZ73_04445, guaA (UZ73_17105). Alternatively: ATP + Xanthosine 5'-phosphate + L-Glutamine + H2O <=> AMP + Diphosphate + GMP + L-Glutamate (R01231, EC 6.3.5.2). Catalysed by GMP synthase (glutamine-hydrolysing): UZ73_00975, UZ73_04445, guaA.
3) GMP <=> GDP. ATP + GMP <=> ADP + GDP (R00332, EC 2.7.4.8). Catalysed by guanylate kinase: UZ73_00710.
4) GDP <=> GTP. ATP + GDP <=> ADP + GTP (R00330, EC 2.7.4.6). Catalysed by nucleoside-diphosphate kinase: UZ73_01945.

[Reaction sequence 26]
1) UMP <=> UDP. ATP + UMP <=> ADP + UDP (R00158, EC 2.7.4.22). Catalysed by uridylate kinase: UZ73_00435.
2) UDP <=> UTP. ATP + UDP <=> ADP + UTP (R00156, EC 2.7.4.6). Catalysed by nucleoside-diphosphate kinase: UZ73_01945.
3) UTP <=> CTP. ATP + UTP + Ammonia <=> ADP + Orthophosphate + CTP (R00571, EC 6.3.4.2). Catalysed by CTP synthase: pyrG (UZ73_03165). Alternatively: ATP + UTP + L-Glutamine + H2O <=> ADP + Orthophosphate + CTP + L-Glutamate (R00573, EC 6.3.4.2). Catalysed by CTP synthase: pyrG.
4) CTP <=> CDP. ATP + CDP <=> ADP + CTP (R00570, EC 2.7.4.6). Catalysed by nucleoside-diphosphate kinase: UZ73_01945.

[Reaction sequence 27]
1) L-Aspartate <=> 4-Phospho-L-aspartate. Reaction R00480 (UZ73_05760), as in step 1 of reaction sequence 8.
2) 4-Phospho-L-aspartate <=> L-Aspartate 4-semialdehyde. Reaction R02291 (UZ73_01020), as in step 2 of reaction sequence 8.
3) L-Aspartate 4-semialdehyde <=> L-2,4-Diaminobutanoate. L-Glutamate + L-Aspartate 4-semialdehyde <=> 2-Oxoglutarate + L-2,4-Diaminobutanoate (R06977, EC 2.6.1.76). Catalysed by diaminobutyrate-2-oxoglutarate transaminase: UZ73_02855.
4) L-2,4-Diaminobutanoate <=> N(gamma)-Acetyldiaminobutyrate. L-2,4-Diaminobutanoate + Acetyl-CoA <=> N(gamma)-Acetyldiaminobutyrate + CoA (R06978, EC 2.3.1.178). Catalysed by L-2,4-diaminobutyric acid acetyltransferase: UZ73_02860.
5) N(gamma)-Acetyldiaminobutyrate <=> Ectoine. N(gamma)-Acetyldiaminobutyrate <=> H2O + Ectoine (R06979, EC 4.2.1.108). Catalysed by L-ectoine synthase: ectC (UZ73_02850).

[Reaction sequence 28]
1) Sedoheptulose 7-phosphate <=> D-glycero-beta-D-manno-Heptose 7-phosphate (R05645, EC 5.3.1.28). Catalysed by D-sedoheptulose 7-phosphate isomerase: UZ73_13100.
2) D-glycero-beta-D-manno-Heptose 7-phosphate <=> D-glycero-beta-D-manno-Heptose 1,7-bisphosphate. ATP + D-glycero-beta-D-manno-Heptose 7-phosphate <=> ADP + D-glycero-beta-D-manno-Heptose 1,7-bisphosphate (R05646, EC 2.7.1.167). Catalysed by D-glycero-beta-D-manno-heptose-7-phosphate kinase: UZ73_02355.
3) D-glycero-beta-D-manno-Heptose 1,7-bisphosphate <=> D-glycero-beta-D-manno-Heptose 1-phosphate. D-glycero-beta-D-manno-Heptose 1,7-bisphosphate + H2O <=> D-glycero-beta-D-manno-Heptose 1-phosphate + Orthophosphate (R05647, EC 3.1.3.82). Catalysed by D-glycero-D-manno-heptose 1,7-bisphosphate phosphatase: UZ73_06525.
4) D-glycero-beta-D-manno-Heptose 1-phosphate <=> ADP-D-glycero-beta-D-manno-heptose. ATP + D-glycero-beta-D-manno-Heptose 1-phosphate <=> Diphosphate + ADP-D-glycero-beta-D-manno-heptose (R05644, EC 2.7.7.70). Catalysed by D-glycero-beta-D-manno-heptose 1-phosphate adenylyltransferase: UZ73_13275.
5) ADP-D-glycero-beta-D-manno-heptose <=> ADP-L-glycero-beta-D-manno-heptose (R05176, EC 5.1.3.20). Catalysed by ADP-L-glycero-D-manno-heptose 6-epimerase: UZ73_02350.

[Reaction sequence 29]
1) L-Histidine <=> Urocanate. L-Histidine <=> Urocanate + Ammonia (R01168, EC 4.3.1.3). Catalysed by histidine ammonia-lyase: UZ73_11605.
2) Urocanate <=> 4-Imidazolone-5-propanoate. 4-Imidazolone-5-propanoate <=> Urocanate + H2O (R02914, EC 4.2.1.49). Catalysed by urocanate hydratase: UZ73_11600.
3) 4-Imidazolone-5-propanoate <=> N-Formimino-L-glutamate. 4-Imidazolone-5-propanoate + H2O <=> N-Formimino-L-glutamate (R02288, EC 3.5.2.7). Catalysed by imidazolonepropionase: UZ73_11625.
4) N-Formimino-L-glutamate <=> N-Formyl-L-glutamate. N-Formimino-L-glutamate + H2O <=> N-Formyl-L-glutamate + Ammonia (R02286, EC 3.5.3.13). Catalysed by formimidoylglutamate deiminase: UZ73_11620.
5) N-Formyl-L-glutamate <=> L-Glutamate. N-Formyl-L-glutamate + H2O <=> Formate + L-Glutamate (R00525, EC 3.5.1.68). Catalysed by N-formylglutamate deformylase: UZ73_11900.

[Reaction sequence 30]
1) D-Fructose 6-phosphate + D-Glyceraldehyde 3-phosphate <=> D-Erythrose 4-phosphate + D-Xylulose 5-phosphate (R01067, EC 2.2.1.1). Catalysed by transketolase: UZ73_06965.
2) D-Erythrose 4-phosphate + D-Fructose 6-phosphate <=> Sedoheptulose 7-phosphate + D-Glyceraldehyde 3-phosphate. Sedoheptulose 7-phosphate + D-Glyceraldehyde 3-phosphate <=> D-Erythrose 4-phosphate + D-Fructose 6-phosphate (R08575, EC 2.2.1.2). Catalysed by transaldolase: UZ73_06235.
3) Sedoheptulose 7-phosphate + D-Glyceraldehyde 3-phosphate <=> D-Ribose 5-phosphate + D-Xylulose 5-phosphate (R01641, EC 2.2.1.1). Catalysed by transketolase: UZ73_06965.
4) D-Xylulose 5-phosphate <=> D-Ribulose 5-phosphate. D-Ribulose 5-phosphate <=> D-Xylulose 5-phosphate (R01529, EC 5.1.3.1). Catalysed by ribulose-phosphate 3-epimerase: UZ73_09250.
5) D-Ribulose 5-phosphate <=> D-Ribose 5-phosphate. D-Ribose 5-phosphate <=> D-Ribulose 5-phosphate (R01056, EC 5.3.1.6). Catalysed by ribose 5-phosphate isomerase A: UZ73_04970.

[Reaction sequence 31]
1) Pantothenate <=> D-4'-Phosphopantothenate. ATP + Pantothenate <=> ADP + D-4'-Phosphopantothenate (R03018, EC 2.7.1.33). Catalysed by type III pantothenate kinase: UZ73_09430.
2) D-4'-Phosphopantothenate <=> (R)-4'-Phosphopantothenoyl-L-cysteine. CTP + D-4'-Phosphopantothenate + L-Cysteine <=> CMP + Diphosphate + (R)-4'-Phosphopantothenoyl-L-cysteine (R04231, EC 6.3.2.5). Catalysed by phosphopantothenoylcysteine decarboxylase / phosphopantothenate---cysteine ligase: UZ73_16720.
3) (R)-4'-Phosphopantothenoyl-L-cysteine <=> Pantetheine 4'-phosphate. (R)-4'-Phosphopantothenoyl-L-cysteine <=> Pantetheine 4'-phosphate + CO2 (R03269, EC 4.1.1.36). Catalysed by phosphopantothenoylcysteine decarboxylase / phosphopantothenate---cysteine ligase: UZ73_16720.
4) Pantetheine 4'-phosphate <=> Dephospho-CoA. ATP + Pantetheine 4'-phosphate <=> Diphosphate + Dephospho-CoA (R03035, EC 2.7.7.3). Catalysed by pantetheine-phosphate adenylyltransferase: UZ73_14820.
5) Dephospho-CoA <=> CoA. ATP + Dephospho-CoA <=> ADP + CoA (R00130, EC 2.7.1.24). Catalysed by dephospho-CoA kinase: UZ73_13415.

[Reaction sequence 32]
1) Pimeloyl-[acyl-carrier protein] <=> 8-Amino-7-oxononanoate. Pimeloyl-[acyl-carrier protein] + L-Alanine <=> 8-Amino-7-oxononanoate + Acyl-carrier protein + CO2 (R10124, EC 2.3.1.47). Catalysed by 8-amino-7-oxononanoate synthase: UZ73_05960.
2) New starting compound: Pimeloyl-CoA <=> 8-Amino-7-oxononanoate. Pimeloyl-CoA + L-Alanine <=> 8-Amino-7-oxononanoate + CoA + CO2 (R03210, EC 2.3.1.47). Catalysed by 8-amino-7-oxononanoate synthase: UZ73_05960.
3) 8-Amino-7-oxononanoate <=> 7,8-Diaminononanoate. S-Adenosyl-L-methionine + 8-Amino-7-oxononanoate <=> S-Adenosyl-4-methylthio-2-oxobutanoate + 7,8-Diaminononanoate (R03231, EC 2.6.1.62). Catalysed by adenosylmethionine---8-amino-7-oxononanoate aminotransferase: UZ73_05965.
4) 7,8-Diaminononanoate <=> Dethiobiotin. ATP + 7,8-Diaminononanoate + CO2 <=> ADP + Orthophosphate + Dethiobiotin (R03182, EC 6.3.3.3). Catalysed by dethiobiotin synthetase: UZ73_05970.
5) Dethiobiotin <=> Biotin. Dethiobiotin + Sulfur donor + 2 S-Adenosyl-L-methionine + 2 e- + 2 H+ <=> Biotin + 2 L-Methionine + 2 5'-Deoxyadenosine (R01078, EC 2.8.1.6). Catalysed by biotin synthase: UZ73_07225.

[Reaction sequence 33]
1) GTP <=> (8S)-3',8-Cyclo-7,8-dihydroguanosine 5'-triphosphate. GTP + S-Adenosyl-L-methionine + Reduced acceptor <=> (8S)-3',8-Cyclo-7,8-dihydroguanosine 5'-triphosphate + 5'-Deoxyadenosine + L-Methionine + Acceptor (R09394, EC 4.1.99.22). Catalysed by GTP 3',8-cyclase: UZ73_07305.
2) (8S)-3',8-Cyclo-7,8-dihydroguanosine 5'-triphosphate <=> Precursor Z. (8S)-3',8-Cyclo-7,8-dihydroguanosine 5'-triphosphate + H2O <=> Precursor Z + Diphosphate (R11372, EC 4.6.1.17). Catalysed by cyclic pyranopterin monophosphate synthase: UZ73_07275.
3) Precursor Z <=> Molybdopterin. Precursor Z + 2 Thiocarboxy-[sulfur-carrier protein] <=> Molybdopterin + 2 Sulfur-carrier protein (R09395, EC 2.8.1.12). Catalysed by molybdopterin synthase catalytic subunit: UZ73_07285.
4) Molybdopterin <=> Adenylated molybdopterin. ATP + Molybdopterin <=> Diphosphate + Adenylated molybdopterin (R09726, EC 2.7.7.75). Catalysed by molybdopterin adenylyltransferase: UZ73_07290; molybdopterin adenylyltransferase: UZ73_06935.
5) Adenylated molybdopterin <=> Molybdoenzyme molybdenum cofactor. Adenylated molybdopterin + Molybdate <=> Molybdoenzyme molybdenum cofactor + AMP + H2O (R09735, EC 2.10.1.1). Catalysed by molybdopterin molybdotransferase: UZ73_07295.

[Reaction sequence 34]
1) IMP <=> N6-(1,2-Dicarboxyethyl)-AMP. GTP + IMP + L-Aspartate <=> GDP + Orthophosphate + N6-(1,2-Dicarboxyethyl)-AMP (R01135, EC 6.3.4.4). Catalysed by adenylosuccinate synthase: UZ73_01875.
2) N6-(1,2-Dicarboxyethyl)-AMP <=> AMP. N6-(1,2-Dicarboxyethyl)-AMP <=> Fumarate + AMP (R01083, EC 4.3.2.2). Catalysed by adenylosuccinate lyase: UZ73_02715.
3) AMP <=> ADP. ATP + AMP <=> 2 ADP (R00127, EC 2.7.4.3). Catalysed by adenylate kinase: UZ73_16575.
4) ADP <=> ATP. ATP + NDP <=> ADP + Nucleoside triphosphate (R00331, EC 2.7.4.6). Catalysed by nucleoside-diphosphate kinase: UZ73_01945.

[Reaction sequence 35]
1) D-Ribulose 5-phosphate <=> D-Arabinose 5-phosphate. D-Arabinose 5-phosphate <=> D-Ribulose 5-phosphate (R01530, EC 5.3.1.13). Catalysed by arabinose-5-phosphate isomerase: UZ73_13160.
2) D-Arabinose 5-phosphate <=> 3-Deoxy-D-manno-octulosonate 8-phosphate. 3-Deoxy-D-manno-octulosonate 8-phosphate + Orthophosphate <=> Phosphoenolpyruvate + D-Arabinose 5-phosphate + H2O (R03254, EC 2.5.1.55). Catalysed by 2-dehydro-3-deoxyphosphooctonate aldolase (KDO 8-P synthase): UZ73_03155.
3) 3-Deoxy-D-manno-octulosonate 8-phosphate <=> 3-Deoxy-D-manno-octulosonate. 3-Deoxy-D-manno-octulosonate 8-phosphate + H2O <=> 3-Deoxy-D-manno-octulosonate + Orthophosphate (R03350, EC 3.1.3.45). Catalysed by 3-deoxy-D-manno-octulosonate 8-phosphate phosphatase (KDO 8-P phosphatase): UZ73_13155.
4) 3-Deoxy-D-manno-octulosonate <=> CMP-3-deoxy-D-manno-octulosonate. CTP + 3-Deoxy-D-manno-octulosonate <=> Diphosphate + CMP-3-deoxy-D-manno-octulosonate (R03351, EC 2.7.7.38). Catalysed by 3-deoxy-manno-octulosonate cytidylyltransferase (CMP-KDO synthetase): UZ73_16580.

[Reaction sequence 36]
1) Catechol <=> cis,cis-Muconate. Catechol + Oxygen <=> cis,cis-Muconate (R00817, EC 1.13.11.1). Catalysed by catechol 1,2-dioxygenase: UZ73_17535.
2) cis,cis-Muconate <=> (S)-5-Oxo-2,5-dihydrofuran-2-acetate (R06989, EC 5.5.1.1). Catalysed by muconate cycloisomerase: UZ73_17530.
3) (S)-5-Oxo-2,5-dihydrofuran-2-acetate <=> 2-Oxo-2,3-dihydrofuran-5-acetate (R06990, EC 5.3.3.4). Catalysed by muconolactone D-isomerase: UZ73_17555.
4) 2-Oxo-2,3-dihydrofuran-5-acetate <=> 3-Oxoadipate. 2-Oxo-2,3-dihydrofuran-5-acetate + H2O <=> 3-Oxoadipate (R02991, EC 3.1.1.24). Catalysed by 3-oxoadipate enol-lactonase: UZ73_00585, UZ73_17550.

[Reaction sequence 37]
1) 3-Methyl-2-oxobutanoic acid + Acetyl-CoA <=> alpha-Isopropylmalate. alpha-Isopropylmalate + CoA <=> Acetyl-CoA + 3-Methyl-2-oxobutanoic acid + H2O (R01213, EC 2.3.3.13). Catalysed by 2-isopropylmalate synthase: UZ73_09920, UZ73_17510.
2) alpha-Isopropylmalate => (2R,3S)-3-Isopropylmalate. alpha-Isopropylmalate <=> 2-Isopropylmaleate + H2O (R03968, EC 4.2.1.33). Catalysed by 3-isopropylmalate/(R)-2-methylmalate dehydratase large subunit: UZ73_01035, UZ73_09895; 3-isopropylmalate/(R)-2-methylmalate dehydratase small subunit: UZ73_01030, UZ73_09900. Then: (2R,3S)-3-Isopropylmalate <=> 2-Isopropylmaleate + H2O (R04001, EC 4.2.1.33). Catalysed by 3-isopropylmalate/(R)-2-methylmalate dehydratase large subunit: UZ73_01035, UZ73_09895; 3-isopropylmalate/(R)-2-methylmalate dehydratase small subunit: UZ73_01030, UZ73_09900.
3) (2R,3S)-3-Isopropylmalate <=> 4-Methyl-2-oxopentanoate. (2R,3S)-3-Isopropylmalate + NAD+ <=> (2S)-2-Isopropyl-3-oxosuccinate + NADH + H+ (R04426, EC 1.1.1.85). Catalysed by 3-isopropylmalate dehydrogenase: UZ73_01025. Then: 4-Methyl-2-oxopentanoate + CO2 <=> (2S)-2-Isopropyl-3-oxosuccinate (R01652). Non-enzymatic.

[Reaction sequence 38 (genes listed for only part of it)]
1) Acetyl-CoA <=> Malonyl-CoA. ATP + Acetyl-CoA + HCO3- <=> ADP + Orthophosphate + Malonyl-CoA (R00742, EC 6.4.1.2). Catalysed by acetyl-CoA carboxylase, biotin carboxylase subunit: UZ73_13765; acetyl-CoA carboxylase carboxyl transferase subunit alpha: UZ73_05770; acetyl-CoA carboxylase carboxyl transferase subunit beta: UZ73_03395; acetyl-CoA carboxylase biotin carboxyl carrier protein: UZ73_13760.
2) Malonyl-CoA <=> Malonyl-[acyl-carrier protein]. Malonyl-CoA + Acyl-carrier protein <=> CoA + Malonyl-[acyl-carrier protein] (R01626, EC 2.3.1.39). Catalysed by [acyl-carrier-protein] S-malonyltransferase: UZ73_03330, UZ73_05865.
3) From the substrate of step 1: Acetyl-CoA <=> Acetyl-[acyl-carrier protein]. Reaction R01624. No gene is listed for this step.
4) Acetyl-[acyl-carrier protein] + Malonyl-[acyl-carrier protein] <=> Acetoacetyl-[acp]. Reaction R04355 (UZ73_03315), as in step 1 of reaction sequence 1.
Alternative to steps 3-4: Acetyl-CoA + Malonyl-[acyl-carrier protein] <=> Acetoacetyl-[acp]. Acetyl-CoA + Malonyl-[acyl-carrier protein] <=> Acetoacetyl-[acp] + CoA + CO2 (R10707, EC 2.3.1.180). Catalysed by 3-oxoacyl-[acyl-carrier-protein] synthase III: UZ73_03335, UZ73_09035.

[Reaction sequence 39]
1) D-Glucose 1-phosphate <=> dTDP-glucose. dTTP + D-Glucose 1-phosphate <=> Diphosphate + dTDP-glucose (R02328, EC 2.7.7.24). Catalysed by glucose-1-phosphate thymidylyltransferase: UZ73_12885.
2) dTDP-glucose <=> dTDP-4-oxo-6-deoxy-D-glucose. dTDP-glucose <=> dTDP-4-oxo-6-deoxy-D-glucose + H2O (R06513, EC 4.2.1.46). Catalysed by dTDP-glucose 4,6-dehydratase: UZ73_12890.
3) dTDP-4-oxo-6-deoxy-D-glucose <=> dTDP-4-dehydro-beta-L-rhamnose (R06514, EC 5.1.3.13). Catalysed by dTDP-4-dehydrorhamnose 3,5-epimerase: UZ73_12880.
4) dTDP-4-dehydro-beta-L-rhamnose <=> dTDP-L-rhamnose. dTDP-L-rhamnose + NADP+ <=> dTDP-4-dehydro-beta-L-rhamnose + NADPH + H+ (R02777, EC 1.1.1.133). Catalysed by dTDP-4-dehydrorhamnose reductase: UZ73_12875.

[Reaction sequence 40]
1) Octanoyl-[acp] <=> [Lipoyl-carrier protein E2]-N6-octanoyl-L-lysine. Octanoyl-[acp] + Lipoyl-carrier protein E2 <=> [Lipoyl-carrier protein E2]-N6-octanoyl-L-lysine + Acyl-carrier protein (R12427, EC 2.3.1.181). Catalysed by lipoyl(octanoyl) transferase: UZ73_09400.
2) [Lipoyl-carrier protein E2]-N6-octanoyl-L-lysine <=> Enzyme N6-(dihydrolipoyl)lysine. [Lipoyl-carrier protein E2]-N6-octanoyl-L-lysine + [Fe-S] cluster scaffold protein carrying a [4Fe-4S]2+ cluster + 2 S-Adenosyl-L-methionine + 2 Reduced [2Fe-2S] ferredoxin + 8 H+ <=> Enzyme N6-(dihydrolipoyl)lysine + [Fe-S] cluster scaffold protein + 2 Hydrogen sulfide + 4 Fe2+ + 2 L-Methionine + 2 5'-Deoxyadenosine + 2 Oxidized [2Fe-2S] ferredoxin (R12423, EC 2.8.1.8). Catalysed by lipoyl synthase: UZ73_09375.
3) From the substrate of step 1: Octanoyl-[acp] <=> [Glycine cleavage system H]-N6-octanoyl-L-lysine. Octanoyl-[acp] + Glycine cleavage system H <=> [Glycine cleavage system H]-N6-octanoyl-L-lysine + Acyl-carrier protein (R12428, EC 2.3.1.181). Catalysed by lipoyl(octanoyl) transferase: UZ73_09400.
4) [Glycine cleavage system H]-N6-octanoyl-L-lysine <=> Dihydrolipoylprotein. [Glycine cleavage system H]-N6-octanoyl-L-lysine + [Fe-S] cluster scaffold protein carrying a [4Fe-4S]2+ cluster + 2 S-Adenosyl-L-methionine + 2 Reduced [2Fe-2S] ferredoxin + 8 H+ <=> Dihydrolipoylprotein + [Fe-S] cluster scaffold protein + 2 Hydrogen sulfide + 4 Fe2+ + 2 L-Methionine + 2 5'-Deoxyadenosine + 2 Oxidized [2Fe-2S] ferredoxin (R12424, EC 2.8.1.8). Catalysed by lipoyl synthase: UZ73_09375.

[Reaction sequence 41]
1) GMP <=> Guanosine. GMP + H2O <=> Guanosine + Orthophosphate (R01227, EC 3.1.3.5). Catalysed by 5'-nucleotidase: UZ73_10435; 5'/3'-nucleotidase: UZ73_00825.
2) Guanosine <=> Guanine. Guanosine + Orthophosphate <=> Guanine + alpha-D-Ribose 1-phosphate (R02147, EC 2.4.2.1). Catalysed by purine-nucleoside/S-methyl-5'-thioadenosine phosphorylase / adenosine deaminase: UZ73_05280.
3) Guanine <=> Xanthine. Guanine + H2O <=> Xanthine + Ammonia (R01676, EC 3.5.4.3). Catalysed by guanine deaminase: UZ73_01835, UZ73_07960.
4) Xanthine <=> Urate. Reaction R02103 (UZ73_01820, UZ73_01825), as in step 7 of reaction sequence 24.

[Reaction sequence 42]
1) UDP-N-acetyl-alpha-D-glucosamine <=> UDP-N-acetyl-2-amino-2-deoxy-D-glucuronate. UDP-N-acetyl-alpha-D-glucosamine + 2 NAD+ + H2O <=> UDP-N-acetyl-2-amino-2-deoxy-D-glucuronate + 2 NADH + 2 H+ (R00421, EC 1.1.1.136). Catalysed by UDP-N-acetyl-D-glucosamine/UDP-N-acetyl-D-galactosamine dehydrogenase: UZ73_07775.
2) UDP-N-acetyl-2-amino-2-deoxy-D-glucuronate <=> UDP-N-acetyl-D-galactosaminuronic acid (R08706, EC 5.1.3.45). Catalysed by UDP-N-acetylglucosamine/UDP-N-acetyl-alpha-D-glucosaminouronate 4-epimerase: UZ73_07770.
3) From the substrate of step 1: UDP-N-acetyl-alpha-D-glucosamine <=> UDP-N-acetyl-D-galactosamine (R00418, EC 5.1.3.7). Catalysed by UDP-N-acetylglucosamine/UDP-N-acetyl-alpha-D-glucosaminouronate 4-epimerase: UZ73_07770.
4) UDP-N-acetyl-D-galactosamine <=> UDP-N-acetyl-D-galactosaminuronic acid. UDP-N-acetyl-D-galactosamine + 2 NAD+ + H2O <=> UDP-N-acetyl-D-galactosaminuronic acid + 2 NADH + 2 H+ (R06894, EC 1.1.1.-). Catalysed by UDP-N-acetyl-D-glucosamine/UDP-N-acetyl-D-galactosamine dehydrogenase: UZ73_07775.

[Reaction sequence 43]
1) 1,6-Anhydro-N-acetyl-beta-muramate <=> N-Acetylmuramic acid 6-phosphate. ATP + 1,6-Anhydro-N-acetyl-beta-muramate + H2O <=> ADP + N-Acetylmuramic acid 6-phosphate (R12755, EC 2.7.1.170). Catalysed by anhydro-N-acetylmuramic acid kinase: UZ73_13940.
2) N-Acetylmuramic acid 6-phosphate <=> N-Acetylmuramate. N-Acetylmuramic acid 6-phosphate + H2O <=> N-Acetylmuramate + Orthophosphate (R11785, EC 3.1.3.105). Catalysed by N-acetyl-D-muramate 6-phosphate phosphatase: UZ73_02420.
3) N-Acetylmuramate <=> N-Acetylmuramic acid alpha-1-phosphate. N-Acetylmuramate + ATP <=> N-Acetylmuramic acid alpha-1-phosphate + ADP (R11024, EC 2.7.1.221). Catalysed by N-acetylmuramate 1-kinase: UZ73_06565.
4) N-Acetylmuramic acid alpha-1-phosphate <=> UDP-N-acetylmuramate. N-Acetylmuramic acid alpha-1-phosphate + UTP <=> UDP-N-acetylmuramate + Diphosphate (R11025, EC 2.7.7.99). Catalysed by N-acetyl-alpha-D-muramate 1-phosphate uridylyltransferase: UZ73_06570.

[Reaction sequence 44]
1) 3-Phospho-D-glycerate <=> 3-Phosphonooxypyruvate. 3-Phospho-D-glycerate + NAD+ <=> 3-Phosphonooxypyruvate + NADH + H+ (R01513, EC 1.1.1.95). Catalysed by D-3-phosphoglycerate dehydrogenase / 2-oxoglutarate reductase: UZ73_07385.
2) 3-Phosphonooxypyruvate <=> O-Phospho-L-serine. O-Phospho-L-serine + 2-Oxoglutarate <=> 3-Phosphonooxypyruvate + L-Glutamate (R04173, EC 2.6.1.52). Catalysed by phosphoserine aminotransferase: UZ73_02400, UZ73_04420.
3) O-Phospho-L-serine <=> L-Serine. O-Phospho-L-serine + H2O <=> L-Serine + Orthophosphate (R00582, EC 3.1.3.3). Catalysed by phosphoserine phosphatase: UZ73_03550.

[Reaction sequence 45]
1) Chorismate <=> Prephenate (R01715, EC 5.4.99.5). Catalysed by chorismate mutase / prephenate dehydratase: UZ73_02395.
2) Prephenate <=> Phenylpyruvate. Prephenate <=> Phenylpyruvate + H2O + CO2 (R01373, EC 4.2.1.51). Catalysed by chorismate mutase / prephenate dehydratase: UZ73_02395.
3) Phenylpyruvate <=> L-Phenylalanine. L-Phenylalanine + 2-Oxoglutarate <=> Phenylpyruvate + L-Glutamate (R00694, EC 2.6.1.1, 2.6.1.57, 2.6.1.9). Catalysed by aspartate aminotransferase: UZ73_10465; histidinol-phosphate aminotransferase: UZ73_01905; aromatic-amino-acid transaminase: UZ73_11505, UZ73_16950.

[Reaction sequence 46]
1) Chorismate <=> Prephenate. Reaction R01715 (UZ73_02395), as in step 1 of reaction sequence 45.
2) Prephenate <=> 3-(4-Hydroxyphenyl)pyruvate. Prephenate + NAD+ <=> 3-(4-Hydroxyphenyl)pyruvate + CO2 + NADH + H+ (R01728, EC 1.3.1.12). Catalysed by prephenate dehydrogenase: UZ73_02390.
3) 3-(4-Hydroxyphenyl)pyruvate <=> L-Tyrosine. L-Tyrosine + 2-Oxoglutarate <=> 3-(4-Hydroxyphenyl)pyruvate + L-Glutamate (R00734, EC 2.6.1.1, 2.6.1.57, 2.6.1.9). Catalysed by aspartate aminotransferase: UZ73_10465; histidinol-phosphate aminotransferase: UZ73_01905; aromatic-amino-acid transaminase: UZ73_11505, UZ73_16950.

[Reaction sequence 47]
1) L-Glutamate <=> L-Glutamyl 5-phosphate. ATP + L-Glutamate <=> ADP + L-Glutamyl 5-phosphate (R00239, EC 2.7.2.11). Catalysed by glutamate 5-kinase: UZ73_13635.
2) L-Glutamyl 5-phosphate <=> L-Glutamate 5-semialdehyde. L-Glutamate 5-semialdehyde + Orthophosphate + NADP+ <=> L-Glutamyl 5-phosphate + NADPH + H+ (R03313, EC 1.2.1.41). Catalysed by glutamate-5-semialdehyde dehydrogenase: UZ73_03095.
3) L-Glutamate 5-semialdehyde <=> (S)-1-Pyrroline-5-carboxylate. L-Glutamate 5-semialdehyde <=> (S)-1-Pyrroline-5-carboxylate + H2O (R03314). Non-enzymatic.
4) (S)-1-Pyrroline-5-carboxylate <=> L-Proline. L-Proline + NADP+ <=> (S)-1-Pyrroline-5-carboxylate + NADPH + H+ (R01251, EC 1.5.1.2). Catalysed by pyrroline-5-carboxylate reductase: UZ73_18670.

[Reaction sequence 48]
1) Phosphatidate <=> CDP-diacylglycerol. CTP + Phosphatidate <=> Diphosphate + CDP-diacylglycerol (R01799, EC 2.7.7.41). Catalysed by phosphatidate cytidylyltransferase: UZ73_00420.
2) CDP-diacylglycerol <=> Phosphatidylserine. CDP-diacylglycerol + L-Serine <=> CMP + Phosphatidylserine (R01800, EC 2.7.8.8). Catalysed by CDP-diacylglycerol---serine O-phosphatidyltransferase: UZ73_03685.
3) Phosphatidylserine <=> Phosphatidylethanolamine. Phosphatidylserine <=> Phosphatidylethanolamine + CO2 (R02055, EC 4.1.1.65). Catalysed by phosphatidylserine decarboxylase: UZ73_10905.

[Reaction sequence 49]
1) Carbamoyl phosphate + L-Ornithine <=> L-Citrulline. Carbamoyl phosphate + L-Ornithine <=> Orthophosphate + L-Citrulline (R01398, EC 2.1.3.3). Catalysed by ornithine carbamoyltransferase: UZ73_16545.
2) L-Citrulline + L-Aspartate <=> N-(L-Arginino)succinate. ATP + L-Citrulline + L-Aspartate <=> AMP + Diphosphate + N-(L-Arginino)succinate (R01954, EC 6.3.4.5). Catalysed by argininosuccinate synthase: UZ73_16485.
3) N-(L-Arginino)succinate <=> L-Arginine + Fumarate. N-(L-Arginino)succinate <=> Fumarate + L-Arginine (R01086, EC 4.3.2.1). Catalysed by argininosuccinate lyase: UZ73_00785.

[Reaction sequence 50 (genes listed for only part of it)]
1) Putrescine <=> N-Acetylputrescine. Reaction R01156. No gene is listed for this step.
2) N-Acetylputrescine <=> N4-Acetylaminobutanal. N-Acetylputrescine + H2O + Oxygen <=> N4-Acetylaminobutanal + Ammonia + Hydrogen peroxide (R04025, EC 1.4.3.4). Catalysed by monoamine oxidase: UZ73_06080.
3) N4-Acetylaminobutanal <=> 4-Acetamidobutanoate. N4-Acetylaminobutanal + NAD+ + H2O <=> 4-Acetamidobutanoate + NADH + H+ (R05050, EC 1.2.1.3). Catalysed by aldehyde dehydrogenase (NAD+): UZ73_06945.
4) 4-Acetamidobutanoate <=> 4-Aminobutanoate. Reaction R01987. No gene is listed for this step.

[Reaction sequence 51]
1) L-Glutamate <=> gamma-L-Glutamyl-L-cysteine. ATP + L-Glutamate + L-Cysteine <=> ADP + Orthophosphate + gamma-L-Glutamyl-L-cysteine (R00894, EC 6.3.2.2). Catalysed by glutamate---cysteine ligase: UZ73_08780.
2) gamma-L-Glutamyl-L-cysteine <=> Glutathione. ATP + gamma-L-Glutamyl-L-cysteine + Glycine <=> ADP + Orthophosphate + Glutathione (R00497, EC 6.3.2.3). Catalysed by glutathione synthase: UZ73_17990.

[Reaction sequence 52]
1) Benzene <=> Phenol. Benzene + Oxygen + NADH + H+ <=> Phenol + NAD+ + H2O (R10042, EC 1.14.13.244). Catalysed by phenol/toluene 2-monooxygenase (NADH) P3/A3: UZ73_17845; phenol/toluene 2-monooxygenase (NADH) P1/A1: UZ73_17835; phenol/toluene 2-monooxygenase (NADH) P2/A2: UZ73_17840; phenol/toluene 2-monooxygenase (NADH) P4/A4: UZ73_17850; phenol/toluene 2-monooxygenase (NADH) P5/A5: UZ73_17855; phenol/toluene 2-monooxygenase (NADH) P0/A0: UZ73_17830.
2) Phenol <=> Catechol. Phenol + Oxygen + NADH + H+ <=> Catechol + NAD+ + H2O (R10043, EC 1.14.13.244). Catalysed by phenol/toluene 2-monooxygenase (NADH) P3/A3: UZ73_17845; phenol/toluene 2-monooxygenase (NADH) P1/A1: UZ73_17835; phenol/toluene 2-monooxygenase (NADH) P2/A2: UZ73_17840; phenol/toluene 2-monooxygenase (NADH) P4/A4: UZ73_17850; phenol/toluene 2-monooxygenase (NADH) P5/A5: UZ73_17855; phenol/toluene 2-monooxygenase (NADH) P0/A0: UZ73_17830.

[Reaction sequence 53]
1) Acetyl-CoA <=> Acetyl phosphate. Acetyl-CoA + Orthophosphate <=> CoA + Acetyl phosphate (R00230, EC 2.3.1.8). Catalysed by phosphate acetyltransferase: UZ73_00945, UZ73_14955.
2) Acetyl phosphate <=> Acetate. ATP + Acetate <=> ADP + Acetyl phosphate (R00315, EC 2.7.2.1). Catalysed by acetate kinase: UZ73_14960.

[Reaction sequence 54]
1) L-Proline <=> (S)-1-Pyrroline-5-carboxylate. L-Proline + Quinone <=> (S)-1-Pyrroline-5-carboxylate + Hydroquinone (R01253, EC 1.5.5.2). Catalysed by RHH-type transcriptional regulator, proline utilization regulon repressor / proline dehydrogenase / delta 1-pyrroline-5-carboxylate dehydrogenase: putA (UZ73_16660).
2) (S)-1-Pyrroline-5-carboxylate <=> L-Glutamate 5-semialdehyde. L-Glutamate 5-semialdehyde <=> (S)-1-Pyrroline-5-carboxylate + H2O (R03314). Non-enzymatic.
3) L-Glutamate 5-semialdehyde <=> L-Glutamate. L-Glutamate 5-semialdehyde + NADP+ + H2O <=> L-Glutamate + NADPH + H+ (R13148, EC 1.2.1.88). Catalysed by RHH-type transcriptional regulator, proline utilization regulon repressor / proline dehydrogenase / delta 1-pyrroline-5-carboxylate dehydrogenase: putA.

[Reaction sequence 55]
1) UDP-N-acetyl-alpha-D-glucosamine <=> UDP-N-acetyl-D-mannosamine (R00420, EC 5.1.3.14). Catalysed by UDP-N-acetylglucosamine 2-epimerase (non-hydrolysing): UZ73_12370.
2) UDP-N-acetyl-D-mannosamine <=> UDP-N-acetyl-D-mannosaminouronate. UDP-N-acetyl-D-mannosamine + 2 NAD+ + H2O <=> UDP-N-acetyl-D-mannosaminouronate + 2 NADH + 2 H+ (R03317, EC 1.1.1.336). Catalysed by UDP-N-acetyl-D-mannosaminuronic acid dehydrogenase: UZ73_12375.

[Reaction sequence 56 (genes listed for only part of it)]
1) GTP <=> Formamidopyrimidine nucleoside triphosphate. GTP + H2O <=> Formamidopyrimidine nucleoside triphosphate (R00428, EC 3.5.4.16). Catalysed by GTP cyclohydrolase IB: UZ73_05110, UZ73_17185.
2) Formamidopyrimidine nucleoside triphosphate <=> 2,5-Diaminopyrimidine nucleoside triphosphate. Formamidopyrimidine nucleoside triphosphate + H2O <=> 2,5-Diaminopyrimidine nucleoside triphosphate + Formate (R05046, EC 3.5.4.16). Catalysed by GTP cyclohydrolase IB: UZ73_05110, UZ73_17185.
3) 2,5-Diaminopyrimidine nucleoside triphosphate <=> 2,5-Diamino-6-(5'-triphosphoryl-3',4'-trihydroxy-2'-oxopentyl)-amino-4-oxopyrimidine (R05048, EC 3.5.4.16). Catalysed by GTP cyclohydrolase IB: UZ73_05110, UZ73_17185.
4) 2,5-Diamino-6-(5'-triphosphoryl-3',4'-trihydroxy-2'-oxopentyl)-amino-4-oxopyrimidine <=> 7,8-Dihydroneopterin 3'-triphosphate. 7,8-Dihydroneopterin 3'-triphosphate + H2O <=> 2,5-Diamino-6-(5'-triphosphoryl-3',4'-trihydroxy-2'-oxopentyl)-amino-4-oxopyrimidine (R04639, EC 3.5.4.16). Catalysed by GTP cyclohydrolase IB: UZ73_05110, UZ73_17185.
5) 7,8-Dihydroneopterin 3'-triphosphate <=> Dihydroneopterin phosphate. Reaction R04638. No gene is listed for this step.
6) Dihydroneopterin phosphate <=> 7,8-Dihydroneopterin. Reaction R04621. No gene is listed for this step.
7) 7,8-Dihydroneopterin <=> 6-(Hydroxymethyl)-7,8-dihydropterin. 7,8-Dihydroneopterin <=> Glycolaldehyde + 6-(Hydroxymethyl)-7,8-dihydropterin (R03504, EC 4.1.2.25). Catalysed by 7,8-dihydroneopterin aldolase/epimerase/oxygenase: UZ73_12815.
8) 6-(Hydroxymethyl)-7,8-dihydropterin <=> 6-Hydroxymethyl-7,8-dihydropterin diphosphate. ATP + 6-(Hydroxymethyl)-7,8-dihydropterin <=> AMP + 6-Hydroxymethyl-7,8-dihydropterin diphosphate (R03503, EC 2.7.6.3). Catalysed by 2-amino-4-hydroxy-6-hydroxymethyldihydropteridine diphosphokinase: UZ73_06470.
9) From the product of step 7: 6-(Hydroxymethyl)-7,8-dihydropterin <=> Dihydropteroate. 6-(Hydroxymethyl)-7,8-dihydropterin + 4-Aminobenzoate <=> Dihydropteroate + H2O (R03066, EC 2.5.1.15). Catalysed by dihydropteroate synthase: UZ73_06175; dihydropteroate synthase type 1: UZ73_19170.
10) From the product of step 8: 6-Hydroxymethyl-7,8-dihydropterin diphosphate <=> Dihydropteroate. 6-Hydroxymethyl-7,8-dihydropterin diphosphate + 4-Aminobenzoate <=> Diphosphate + Dihydropteroate (R03067, EC 2.5.1.15). Catalysed by dihydropteroate synthase: UZ73_06175; dihydropteroate synthase type 1: UZ73_19170.
11) Dihydropteroate <=> Dihydrofolate. ATP + Dihydropteroate + L-Glutamate <=> ADP + Orthophosphate + Dihydrofolate (R02237, EC 6.3.2.12, 6.3.2.17). Catalysed by dihydrofolate synthase / folylpolyglutamate synthase: UZ73_00490.
12) Dihydrofolate <=> Tetrahydrofolate. Tetrahydrofolate + NAD+ <=> Dihydrofolate + NADH + H+ (R00936, EC 1.5.1.3). Catalysed by dihydrofolate reductase: UZ73_07895. Alternatively: Tetrahydrofolate + NADP+ <=> Dihydrofolate + NADPH + H+ (R00939, EC 1.5.1.3). Catalysed by dihydrofolate reductase: UZ73_07895.

[Reaction sequence 57 (genes listed for only part of it)]
1) CO2 + D-Ribulose 1,5-bisphosphate <=> 3-Phospho-D-glycerate. Reaction R00024. No gene is listed for this step.
2) 3-Phospho-D-glycerate <=> 3-Phospho-D-glyceroyl phosphate. Reaction R01512 (UZ73_06955), as in step 3 of reaction sequence 21.

Name of this pathway: Metabolic pathways - Alcaligenes faecalis ZD02
KEGG pathway afa01100
